Cardiolipin Biosynthesis CL(i-12:0/a-15:0/a-13:0/i-19:0) (SMP0049798, PW050706)

Organism: Homo sapiens
Category: Disease

Reactions:
1. NADH + Dihydroxyacetone phosphate + Hydrogen Ion => NAD + Glycerol 3-phosphate; catalysed by Glycerol-3-phosphate dehydrogenase [NAD(+)], cytoplasmic (GPD1)
2. Isododecanoyl-CoA + Glycerol 3-phosphate => Coenzyme A + LPA(i-12:0/0:0); catalysed by Glycerol-3-phosphate acyltransferase 1, mitochondrial (GPAM)
3. LPA(i-12:0/0:0) + Anteisopentadecanoyl-CoA => Coenzyme A + PA(i-12:0/a-15:0); catalysed by 1-acyl-sn-glycerol-3-phosphate acyltransferase epsilon (AGPAT5)
4. Cytidine triphosphate + PA(i-12:0/a-15:0) => CDP-DG(i-12:0/a-15:0) + Pyrophosphate; catalysed by Phosphatidate cytidylyltransferase 2 (CDS2); EC 2.7.7.41
5. CDP-DG(i-12:0/a-15:0) + Glycerol 3-phosphate => Cytidine monophosphate + PGP(i-12:0/a-15:0); catalysed by CDP-diacylglycerol--glycerol-3-phosphate 3-phosphatidyltransferase, mitochondrial (PGS1); EC 2.7.8.5
6. Water + PGP(i-12:0/a-15:0) => PG(i-12:0/a-15:0) + Phosphate; catalysed by Phosphatidylglycerophosphatase and protein-tyrosine phosphatase 1 (PTPMT1)
7. CDP-DG(a-13:0/i-19:0) + PG(i-12:0/a-15:0) => Cytidine monophosphate + CL(i-12:0/a-15:0/a-13:0/i-19:0); catalysed by Cardiolipin synthase (CRLS1)

Linked pathways:
Glycolysis via Dihydroxyacetone phosphate

Proteins:
Phosphatidate cytidylyltransferase 2 (CDS2, O95674); Cardiolipin synthase (CRLS1, Q9UJA2); CDP-diacylglycerol--glycerol-3-phosphate 3-phosphatidyltransferase, mitochondrial (PGS1, Q32NB8); Glycerol-3-phosphate acyltransferase 1, mitochondrial (GPAM, Q9HCL2); Glycerol-3-phosphate dehydrogenase [NAD(+)], cytoplasmic (GPD1, P21695); Phosphatidylglycerophosphatase and protein-tyrosine phosphatase 1 (PTPMT1, Q8WUK0); 1-acyl-sn-glycerol-3-phosphate acyltransferase epsilon (AGPAT5, Q9NUQ2)

Metabolites:
Anteisopentadecanoyl-CoA; CDP-DG(a-13:0/i-19:0); CDP-DG(i-12:0/a-15:0); CL(i-12:0/a-15:0/a-13:0/i-19:0); Coenzyme A; Cytidine monophosphate; Cytidine triphosphate; Dihydroxyacetone phosphate; Glycerol 3-phosphate; Hydrogen Ion; Isododecanoyl-CoA; LPA(i-12:0/0:0); NAD; NADH; PA(i-12:0/a-15:0); PG(i-12:0/a-15:0); PGP(i-12:0/a-15:0); Phosphate; Pyrophosphate; Water

Description:
Cardiolipin (CL) is an important component of the inner mitochondrial membrane where it constitutes about 20% of the total lipid composition. It is essential for the optimal function of numerous enzymes that are involved in mitochondrial energy metabolism. (Wikipedia) Cardiolipin biosynthesis occurs mainly in the mitochondria, but there also exists an alternative synthesis route for CDP-diacylglycerol that takes place in the endoplasmic reticulum. This second route may supplement this pathway. All membrane-localized enzymes are coloured dark green in the image. First, dihydroxyacetone phosphate (or glycerone phosphate) from glycolysis is used by the cytosolic enzyme glycerol-3-phosphate dehydrogenase [NAD(+)] to synthesize sn-glycerol 3-phosphate. Second, the mitochondrial outer membrane enzyme glycerol-3-phosphate acyltransferase esterifies an acyl-group to the sn-1 position of sn-glycerol 3-phosphate to form 1-acyl-sn-glycerol 3-phosphate (lysophosphatidic acid or LPA). Third, the enzyme 1-acyl-sn-glycerol-3-phosphate acyltransferase converts LPA into phosphatidic acid (PA or 1,2-diacyl-sn-glycerol 3-phosphate) by esterifying an acyl-group to the sn-2 position of the glycerol backbone. PA is then transferred to the inner mitochondrial membrane to continue cardiolipin synthesis. Fourth, magnesium-dependent phosphatidate cytidylyltransferase catalyzes the conversion of PA into CDP-diacylglycerol. Fifth, CDP-diacylglycerol--glycerol-3-phosphate 3-phosphatidyltransferase synthesizes phosphatidylglycerophosphate (PGP). Sixth, phosphatidylglycerophosphatase and protein-tyrosine phosphatase dephosphorylates PGP to form phosphatidylglycerol (PG). Last, cardiolipin synthase catalyzes the synthesis of cardiolipin by transferring a phosphatidyl group from a second CDP-diacylglycerol to PG. It requires a divalent metal cation cofactor. Newly synthesized cardiolipins undergo remodeling, a process carried out by the enzyme tafazzin. A mutated tafazzin gene disrupts this post-synthetic remodeling and causes Barth syndrome (BTHS), an X-linked human disease (PMID: 16973164). BTHS patients seem to lack acyl specificity and consequently, many potential cardiolipin species can exist (PMID: 16226238).

References:
PMID 16678169, PMID 21173190, PMID 22409430, PMID 18238778, PMID 16460752, PMID 24549054, PMID 7772607, PMID 14702039, PMID 17974005